Lysine degradation in Yarrowia lipolytica
Subsystem of Genome-scale model of Yarrowia lipolytica W29 (Ampholyt/ppa-yli-comparison), a genome-scale metabolic model of Yarrowia lipolytica. It holds 3 reactions and 3 genes.

1. 2-oxoadipate dehydrogenase (R1975), EC 1.3.8.6
   NAD_C21H27N7O14P2 + coenzyme A_C21H36N7O16P3S + 2-oxoadipic acid_C6H6O5 → NADH_C21H29N7O14P2 + carbon dioxide_CO2 + glutaryl-CoA_C26H42N7O19P3S  (mitochondria)
   Genes: COBRAProtein984 [YALI1F31153g]

2. crotonyl-CoA hydratase (R1978), EC 4.2.1.17
   H2O_H2O + crotonoyl-CoA_C25H40N7O17P3S ⇌ (S)-3-hydroxybutanoyl-CoA_C25H42N7O18P3S  (mitochondria)
   Genes: COBRAProtein891 [YALI1B14044g]

3. (S)-3-Hydroxybutanoyl-CoA oxidoreductase (R1979), EC 1.1.1.35
   NAD_C21H27N7O14P2 + (S)-3-hydroxybutanoyl-CoA_C25H42N7O18P3S → H+_p+1 + NADH_C21H29N7O14P2 + acetoacetyl-CoA_C25H40N7O18P3S  (mitochondria)
   Genes: COBRAProtein985 [YALI1C12024g]